# Ascorbate and aldarate metabolism - Corynebacterium diphtheriae HC04
KEGG pathway cda00053
Organism: Corynebacterium diphtheriae HC04 (Prokaryotes > Bacteria > Actinomycetota > Corynebacterium)
Projected from a reference pathway through KEGG orthologs, so not all of it need apply to this organism.
Class: Metabolism > Carbohydrate metabolism

Reactions:
UDP-glucose => UDP-glucuronate. UDP-glucose + H2O + 2 NAD+ <=> UDP-glucuronate + 2 NADH + 2 H+ (R00286, EC 1.1.1.22). Catalysed by UDPglucose 6-dehydrogenase: CDHC04_2065.
Ascorbate => L-Ascorbate 6-phosphate. Protein N(pi)-phospho-L-histidine + Ascorbate <=> Protein histidine + L-Ascorbate 6-phosphate (R07671, EC 2.7.1.194). Catalysed by ascorbate PTS system EIIA or EIIAB component: CDHC04_2236; ascorbate PTS system EIIC component: ulaA (CDHC04_2237).
